Cardiolipin Biosynthesis CL(i-13:0/21:0/21:0/i-24:0) (SMP0253073, PW254841)

Organism: Homo sapiens
Category: Metabolite Pathway / Metabolic

Summary:
Cardiolipin (CL) is an important component of the inner mitochondrial membrane where it constitutes about 20% of the total lipid composition. It is essential for the optimal function of numerous enzymes that are involved in mitochondrial energy metabolism (Wikipedia). Cardiolipin biosynthesis occurs mainly in the mitochondria, but there also exists an alternative synthesis route for CDP-diacylglycerol that takes place in the endoplasmic reticulum. This second route may supplement this pathway. All membrane-localized enzymes are coloured dark green in the image. First, dihydroxyacetone phosphate (or glycerone phosphate) from glycolysis is used by the cytosolic enzyme glycerol-3-phosphate dehydrogenase [NAD(+)] to synthesize sn-glycerol 3-phosphate. Second, the mitochondrial outer membrane enzyme glycerol-3-phosphate acyltransferase esterifies an acyl-group to the sn-1 position of sn-glycerol 3-phosphate to form 1-acyl-sn-glycerol 3-phosphate (lysophosphatidic acid or LPA). Third, the enzyme 1-acyl-sn-glycerol-3-phosphate acyltransferase converts LPA into phosphatidic acid (PA or 1,2-diacyl-sn-glycerol 3-phosphate) by esterifying an acyl-group to the sn-2 position of the glycerol backbone. PA is then transferred to the inner mitochondrial membrane to continue cardiolipin synthesis. Fourth, magnesium-dependent phosphatidate cytidylyltransferase catalyzes the conversion of PA into CDP-diacylglycerol. Fifth, CDP-diacylglycerol--glycerol-3-phosphate 3-phosphatidyltransferase synthesizes phosphatidylglycerophosphate (PGP). Sixth, phosphatidylglycerophosphatase and protein-tyrosine phosphatase dephosphorylates PGP to form phosphatidylglycerol (PG). Last, cardiolipin synthase catalyzes the synthesis of cardiolipin by transferring a phosphatidyl group from a second CDP-diacylglycerol to PG. It requires a divalent metal cation cofactor.

Reactions among these elements:
1. Dihydroxyacetone phosphate + NADH => Glycerol 3-phosphate + NAD; enzyme: Glycerol-3-phosphate dehydrogenase [NAD(+)], cytoplasmic (GPD1)
2. Isotridecanoyl-CoA + Glycerol 3-phosphate => Coenzyme A + LysoPA(i-13:0/0:0); enzyme: Glycerol-3-phosphate acyltransferase (GPAM)

Proteins:
Glycerol-3-phosphate dehydrogenase [NAD(+)], cytoplasmic (GPD1, P21695); 1-Acyl-sn-glycerol-3-phosphate acyltransferase epsilon (AGPAT5, Q9NUQ2); Phosphatidate cytidylyltransferase 2 (CDS2, O95674); CDP-diacylglycerol--glycerol-3-phosphate 3-phosphatidyltransferase, mitochondrial (PGS1, Q32NB8); Phosphatidylglycerophosphatase and protein-tyrosine phosphatase 1 (PTPMT1, Q8WUK0); Cardiolipin synthase (CRLS1, Q9UJA2); Glycerol-3-phosphate acyltransferase

Genes in the diagram:
GPAM

Metabolites:
Coenzyme A; Cytidine monophosphate; Cytidine triphosphate; Dihydroxyacetone phosphate; Glycerol 3-phosphate; Heneicosanoyl-CoA; Hydrogen Ion; Isotridecanoyl-CoA; LysoPA(i-13:0/0:0); NAD; NADH; PG(16:0/16:0); Phosphate; Pyrophosphate; Water

References:
PMID 16678169, PMID 21173190, PMID 22409430, PMID 18238778, PMID 16460752, PMID 24549054, PMID 7772607, PMID 14702039, PMID 17974005